Cardiolipin Biosynthesis CL(i-13:0/a-13:0/i-12:0/i-15:0) (SMP0055380, PW056297)

Organism: Homo sapiens
Category: Disease

Summary:
Cardiolipin (CL) is an important component of the inner mitochondrial membrane where it constitutes about 20% of the total lipid composition. It is essential for the optimal function of numerous enzymes that are involved in mitochondrial energy metabolism. (Wikipedia) Cardiolipin biosynthesis occurs mainly in the mitochondria, but there also exists an alternative synthesis route for CDP-diacylglycerol that takes place in the endoplasmic reticulum. This second route may supplement this pathway. All membrane-localized enzymes are coloured dark green in the image. First, dihydroxyacetone phosphate (or glycerone phosphate) from glycolysis is used by the cytosolic enzyme glycerol-3-phosphate dehydrogenase [NAD(+)] to synthesize sn-glycerol 3-phosphate. Second, the mitochondrial outer membrane enzyme glycerol-3-phosphate acyltransferase esterifies an acyl-group to the sn-1 position of sn-glycerol 3-phosphate to form 1-acyl-sn-glycerol 3-phosphate (lysophosphatidic acid or LPA). Third, the enzyme 1-acyl-sn-glycerol-3-phosphate acyltransferase converts LPA into phosphatidic acid (PA or 1,2-diacyl-sn-glycerol 3-phosphate) by esterifying an acyl-group to the sn-2 position of the glycerol backbone. PA is then transferred to the inner mitochondrial membrane to continue cardiolipin synthesis. Fourth, magnesium-dependent phosphatidate cytidylyltransferase catalyzes the conversion of PA into CDP-diacylglycerol. Fifth, CDP-diacylglycerol--glycerol-3-phosphate 3-phosphatidyltransferase synthesizes phosphatidylglycerophosphate (PGP). Sixth, phosphatidylglycerophosphatase and protein-tyrosine phosphatase dephosphorylates PGP to form phosphatidylglycerol (PG). Last, cardiolipin synthase catalyzes the synthesis of cardiolipin by transferring a phosphatidyl group from a second CDP-diacylglycerol to PG. It requires a divalent metal cation cofactor. Newly synthesized cardiolipins undergo remodeling, a process carried out by the enzyme tafazzin. A mutated tafazzin gene disrupts this post-synthetic remodeling and causes Barth syndrome (BTHS), an X-linked human disease (PMID: 16973164). BTHS patients seem to lack acyl specificity and consequently, many potential cardiolipin species can exist (PMID: 16226238).

Reactions and transport:
1. NADH + Dihydroxyacetone phosphate + Hydrogen Ion => NAD + Glycerol 3-phosphate; enzyme: Glycerol-3-phosphate dehydrogenase [NAD(+)], cytoplasmic (GPD1)
2. Isotridecanoyl-CoA + Glycerol 3-phosphate => Coenzyme A + LPA(i-13:0/0:0); enzyme: Glycerol-3-phosphate acyltransferase 1, mitochondrial (GPAM)
3. Anteisotridecanoyl-CoA + LPA(i-13:0/0:0) => Coenzyme A + PA(i-13:0/a-13:0); enzyme: 1-acyl-sn-glycerol-3-phosphate acyltransferase epsilon (AGPAT5)
4. Cytidine triphosphate + PA(i-13:0/a-13:0) => CDP-DG(i-13:0/a-13:0) + Pyrophosphate; enzyme: Phosphatidate cytidylyltransferase 2 (CDS2); EC 2.7.7.41
5. CDP-DG(i-13:0/a-13:0) + Glycerol 3-phosphate => Cytidine monophosphate + PGP(i-13:0/a-13:0); enzyme: CDP-diacylglycerol--glycerol-3-phosphate 3-phosphatidyltransferase, mitochondrial (PGS1); EC 2.7.8.5
6. PGP(i-13:0/a-13:0) + Water => PG(i-13:0/a-13:0) + Phosphate; enzyme: Phosphatidylglycerophosphatase and protein-tyrosine phosphatase 1 (PTPMT1)
7. PG(i-13:0/a-13:0) + CDP-DG(i-12:0/i-15:0) => Cytidine monophosphate + CL(i-13:0/a-13:0/i-12:0/i-15:0); enzyme: Cardiolipin synthase (CRLS1)

Linked pathways:
Glycolysis via Dihydroxyacetone phosphate

Proteins:
Phosphatidate cytidylyltransferase 2 (CDS2, O95674); Cardiolipin synthase (CRLS1, Q9UJA2); CDP-diacylglycerol--glycerol-3-phosphate 3-phosphatidyltransferase, mitochondrial (PGS1, Q32NB8); Glycerol-3-phosphate acyltransferase 1, mitochondrial (GPAM, Q9HCL2); Glycerol-3-phosphate dehydrogenase [NAD(+)], cytoplasmic (GPD1, P21695); Phosphatidylglycerophosphatase and protein-tyrosine phosphatase 1 (PTPMT1, Q8WUK0); 1-acyl-sn-glycerol-3-phosphate acyltransferase epsilon (AGPAT5, Q9NUQ2)

Metabolites:
Anteisotridecanoyl-CoA; CDP-DG(i-12:0/i-15:0); CDP-DG(i-13:0/a-13:0); CL(i-13:0/a-13:0/i-12:0/i-15:0); Coenzyme A; Cytidine monophosphate; Cytidine triphosphate; Dihydroxyacetone phosphate; Glycerol 3-phosphate; Hydrogen Ion; Isotridecanoyl-CoA; LPA(i-13:0/0:0); NAD; NADH; PA(i-13:0/a-13:0); PG(i-13:0/a-13:0); PGP(i-13:0/a-13:0); Phosphate; Pyrophosphate; Water

References:
PMID 16678169, PMID 21173190, PMID 22409430, PMID 18238778, PMID 16460752, PMID 24549054, PMID 7772607, PMID 14702039, PMID 17974005